GCA_000012845.1 (dienerlab/2026_strain_course): melibiose degradation
Organism: an organism or community that the file does not name
31 reactions and 6 genes.

1. Galactosylglycerol galactohydrolase (rxn00819_c0), EC 3.2.1.22
   H2O + Galactosylglycerol => Glycerol + Galactose  (cytosol)
   Genes: CP000140_1_2854 or CP000140_1_2895 or CP000140_1_3152 or CP000140_1_447 or CP000140_1_534 or CP000140_1_91
   KEGG R01104; MetaNetX MNXR100115

2. 3-O-alpha-D-Galactosyl-1D-myo-inositol galactohydrolase (rxn00890_c0), EC 3.2.1.22
   H2O + Galactinol => Galactose + L-Inositol  (cytosol)
   Genes: CP000140_1_2854 or CP000140_1_2895 or CP000140_1_3152 or CP000140_1_447 or CP000140_1_534 or CP000140_1_91
   KEGG R01194, R06093; MetaNetX MNXR99984

3. Epimelibiose galactohydrolase (rxn00977_c0), EC 3.2.1.22
   H2O + Epimelibiose => Galactose + D-Mannose  (cytosol)
   Genes: CP000140_1_2854 or CP000140_1_2895 or CP000140_1_3152 or CP000140_1_447 or CP000140_1_534 or CP000140_1_91
   KEGG R01329, R06142; MetaNetX MNXR97918

4. Melibiitol galactohydrolase (rxn02093_c0), EC 3.2.1.22
   H2O + Melibiitol => Galactose + Sorbitol  (cytosol)
   Genes: CP000140_1_2854 or CP000140_1_2895 or CP000140_1_3152 or CP000140_1_447 or CP000140_1_534 or CP000140_1_91
   KEGG R02926; MetaNetX MNXR101463

5. D-Galactosyl-D-galactosyl-D-glucosyl-N-acylsphingosine (rxn02492_c0), EC 3.2.1.22
   H2O + D-Galactosyl-D-galactosyl-D-glucosyl-N-acylsphingosine => Galactose + LacCer  (cytosol)
   Genes: CP000140_1_2854 or CP000140_1_2895 or CP000140_1_3152 or CP000140_1_447 or CP000140_1_534 or CP000140_1_91

6. a-galactosidase (stachyose) (rxn02596_c0), EC 3.2.1.22
   H2O + Stachyose => Galactose + Melitose  (cytosol)
   Genes: CP000140_1_2854 or CP000140_1_2895 or CP000140_1_3152 or CP000140_1_447 or CP000140_1_534 or CP000140_1_91
   KEGG R03634, R06152; MetaNetX MNXR100010

7. Raffinose galactohydrolase (rxn00818_c0), EC 3.2.1.22
   H2O + Melitose => Sucrose + Galactose  (cytosol)
   Genes: CP000140_1_2854 or CP000140_1_2895 or CP000140_1_3152 or CP000140_1_447 or CP000140_1_534 or CP000140_1_91
   KEGG R01103, R06070; MetaNetX MNXR103419

8. Raffinose galactohydrolase (rxn15140_c0), EC 3.2.1.22
   H2O + Melitose => Sucrose + beta D-Galactose  (cytosol)
   Genes: CP000140_1_2854 or CP000140_1_2895 or CP000140_1_3152 or CP000140_1_447 or CP000140_1_534 or CP000140_1_91

9. Raffinose galactohydrolase (rxn15141_c0), EC 3.2.1.22
   H2O + Melitose => Sucrose + alpha-D-Galactose  (cytosol)
   Genes: CP000140_1_2854 or CP000140_1_2895 or CP000140_1_3152 or CP000140_1_447 or CP000140_1_534 or CP000140_1_91

10. alpha-galactosidase, putative / melibiase, putative / alpha-D-galactoside galactohydrolase, putative (rxn02822_c0), EC 3.2.1.22
   H2O + Digalactosylceramide <=> Cerebroside + Galactose  (cytosol)
   Genes: CP000140_1_2854 or CP000140_1_2895 or CP000140_1_3152 or CP000140_1_447 or CP000140_1_534 or CP000140_1_91

11. alpha-galactosidase, putative / melibiase, putative / alpha-D-galactoside galactohydrolase, putative (rxn06701_c0), EC 3.2.1.22
   H2O + DGDG <=> Galactose + MGDG  (cytosol)
   Genes: CP000140_1_2854 or CP000140_1_2895 or CP000140_1_3152 or CP000140_1_447 or CP000140_1_534 or CP000140_1_91

12. rxn03838 (rxn03838_c0), EC 3.2.1.22
   H2O + Manninotriose => Galactose + Melibiose  (cytosol)
   Genes: CP000140_1_2854 or CP000140_1_2895 or CP000140_1_3152 or CP000140_1_447 or CP000140_1_534 or CP000140_1_91
   KEGG R05549, R06096; MetaNetX MNXR101747

13. melibiose galactohydrolase (rxn00817_c0), EC 3.2.1.22
   H2O + Melibiose => D-Glucose + Galactose  (cytosol)
   Genes: CP000140_1_2854 or CP000140_1_2895 or CP000140_1_3152 or CP000140_1_447 or CP000140_1_534 or CP000140_1_91
   KEGG R01101, R06091; MetaNetX MNXR97317

14. alpha-D-galactosidase (rxn15138_c0), EC 3.2.1.22
   H2O + Melibiose => beta-D-Glucose + alpha-D-Galactose  (cytosol)
   Genes: CP000140_1_2854 or CP000140_1_2895 or CP000140_1_3152 or CP000140_1_447 or CP000140_1_534 or CP000140_1_91

15. melibiose galactohydrolase (rxn15139_c0), EC 3.2.1.22
   H2O + Melibiose => ALPHA-D-GLUCOSE + alpha-D-Galactose  (cytosol)
   Genes: CP000140_1_2854 or CP000140_1_2895 or CP000140_1_3152 or CP000140_1_447 or CP000140_1_534 or CP000140_1_91

16. Digalactosylceramide galactohydrolase (rxn11587_c0), EC 3.2.1.22
   H2O + Digalactosylceramide => Galactose + Cerebroside  (cytosol)
   Genes: CP000140_1_2854 or CP000140_1_2895 or CP000140_1_3152 or CP000140_1_447 or CP000140_1_534 or CP000140_1_91

17. Digalactosyl-diacylglycerol galactohydrolase (rxn11609_c0), EC 3.2.1.22
   H2O + DGDG => Galactose + MGDG  (cytosol)
   Genes: CP000140_1_2854 or CP000140_1_2895 or CP000140_1_3152 or CP000140_1_447 or CP000140_1_534 or CP000140_1_91
   KEGG R04470; MetaNetX MNXR108908

18. Galactosylglycerol galactohydrolase (rxn15142_c0), EC 3.2.1.22
   H2O + Galactosylglycerol => Glycerol + beta D-Galactose  (cytosol)
   Genes: CP000140_1_2854 or CP000140_1_2895 or CP000140_1_3152 or CP000140_1_447 or CP000140_1_534 or CP000140_1_91

19. Galactosylglycerol galactohydrolase (rxn15143_c0), EC 3.2.1.22
   H2O + Galactosylglycerol => Glycerol + alpha-D-Galactose  (cytosol)
   Genes: CP000140_1_2854 or CP000140_1_2895 or CP000140_1_3152 or CP000140_1_447 or CP000140_1_534 or CP000140_1_91

20. 1-alpha-D-Galactosyl-myo-inositol galactohydrolase (rxn15152_c0), EC 3.2.1.22
   H2O + Galactinol => L-Inositol + beta D-Galactose  (cytosol)
   Genes: CP000140_1_2854 or CP000140_1_2895 or CP000140_1_3152 or CP000140_1_447 or CP000140_1_534 or CP000140_1_91

21. 1-alpha-D-Galactosyl-myo-inositol galactohydrolase (rxn15153_c0), EC 3.2.1.22
   H2O + Galactinol => L-Inositol + alpha-D-Galactose  (cytosol)
   Genes: CP000140_1_2854 or CP000140_1_2895 or CP000140_1_3152 or CP000140_1_447 or CP000140_1_534 or CP000140_1_91

22. Epimelibiose galactohydrolase (rxn15179_c0), EC 3.2.1.22
   H2O + Epimelibiose => alpha-D-Galactose + ALPHA-D-MANNOSE  (cytosol)
   Genes: CP000140_1_2854 or CP000140_1_2895 or CP000140_1_3152 or CP000140_1_447 or CP000140_1_534 or CP000140_1_91

23. Melibiitol galactohydrolase (rxn15379_c0), EC 3.2.1.22
   H2O + Melibiitol => Sorbitol + beta D-Galactose  (cytosol)
   Genes: CP000140_1_2854 or CP000140_1_2895 or CP000140_1_3152 or CP000140_1_447 or CP000140_1_534 or CP000140_1_91

24. Melibiitol galactohydrolase (rxn15380_c0), EC 3.2.1.22
   H2O + Melibiitol => Sorbitol + alpha-D-Galactose  (cytosol)
   Genes: CP000140_1_2854 or CP000140_1_2895 or CP000140_1_3152 or CP000140_1_447 or CP000140_1_534 or CP000140_1_91

25. R03634 (rxn15417_c0), EC 3.2.1.22
   H2O + Stachyose => Melitose + beta D-Galactose  (cytosol)
   Genes: CP000140_1_2854 or CP000140_1_2895 or CP000140_1_3152 or CP000140_1_447 or CP000140_1_534 or CP000140_1_91

26. R03634 (rxn15418_c0), EC 3.2.1.22
   H2O + Stachyose => Melitose + alpha-D-Galactose  (cytosol)
   Genes: CP000140_1_2854 or CP000140_1_2895 or CP000140_1_3152 or CP000140_1_447 or CP000140_1_534 or CP000140_1_91

27. Digalactosylceramide galactohydrolase (rxn15444_c0), EC 3.2.1.22
   H2O + Digalactosylceramide => beta D-Galactose + Cerebroside  (cytosol)
   Genes: CP000140_1_2854 or CP000140_1_2895 or CP000140_1_3152 or CP000140_1_447 or CP000140_1_534 or CP000140_1_91

28. Digalactosylceramide galactohydrolase (rxn15445_c0), EC 3.2.1.22
   H2O + Digalactosylceramide => Cerebroside + alpha-D-Galactose  (cytosol)
   Genes: CP000140_1_2854 or CP000140_1_2895 or CP000140_1_3152 or CP000140_1_447 or CP000140_1_534 or CP000140_1_91

29. Digalactosyl-diacylglycerol galactohydrolase (rxn15468_c0), EC 3.2.1.22
   H2O + 2,3-Di-O-acyl-1-O-(6-O-alpha-D-galactosyl-beta-D-galactosyl)-D- glycerol => beta D-Galactose + MGDG  (cytosol)
   Genes: CP000140_1_2854 or CP000140_1_2895 or CP000140_1_3152 or CP000140_1_447 or CP000140_1_534 or CP000140_1_91

30. Digalactosyl-diacylglycerol galactohydrolase (rxn15469_c0), EC 3.2.1.22
   H2O + 2,3-Di-O-acyl-1-O-(6-O-alpha-D-galactosyl-beta-D-galactosyl)-D- glycerol => MGDG + alpha-D-Galactose  (cytosol)
   Genes: CP000140_1_2854 or CP000140_1_2895 or CP000140_1_3152 or CP000140_1_447 or CP000140_1_534 or CP000140_1_91

31. R05549 (rxn15541_c0), EC 3.2.1.22
   H2O + Manninotriose => Melibiose + alpha-D-Galactose  (cytosol)
   Genes: CP000140_1_2854 or CP000140_1_2895 or CP000140_1_3152 or CP000140_1_447 or CP000140_1_534 or CP000140_1_91

Genes: CP000140_1_2854, CP000140_1_2895, CP000140_1_3152, CP000140_1_447, CP000140_1_534, CP000140_1_91